NAD/NADP-NADH/NADPH cytosolic interconversion (yeast) in an organism or community that the file does not name
Subsystem of bsubtilis (hollowjellyfish0405/GEM-Analysis-gapseq-AlphaGEM-Zebrafish), a genome-scale metabolic model of an organism or community that the file does not name. It holds 19 reactions and 14 genes.

1. ATP:NAD+ 2'-phosphotransferase (rxn00077_c0), EC 2.7.1.23
   ATP + NAD -> H+ + ADP + NADP  (cytosol)
   Genes: sp_O31612_O31612 or sp_O34934_O34934
   KEGG R00104; MetaNetX MNXR101882

2. ATP:NADH 2'-phosphotransferase (rxn00078_c0), EC 2.7.1.86, 2.7.1.96
   ATP + NADH -> H+ + ADP + NADPH  (cytosol)
   Genes: sp_O31502_O31502
   KEGG R00105; MetaNetX MNXR106390

3. Isocitrate:NADP+ oxidoreductase (decarboxylating) (rxn00198_c0), EC 1.1.1.42
   NADP + Isocitrate -> CO2 + 2-Oxoglutarate + NADPH  (cytosol)
   Genes: sp_P39126_P39126
   KEGG R00267; MetaNetX MNXR100781

4. Acetaldehyde:NADP+ oxidoreductase (rxn00507_c0), EC 1.2.1.5
   H2O + NADP + Acetaldehyde -> 2 H+ + NADPH + Acetate  (cytosol)
   Genes: sp_O06478_O06478 or sp_O34660_O34660 or sp_P42236_P42236 or sp_P42412_P42412 or sp_P71016_P71016 or sp_P94358_P94358 or sp_P94391_P94391 or sp_P94428_P94428
   KEGG R00711; MetaNetX MNXR95750

5. D-glucose-6-phosphate:NADP+ 1-oxidoreductase (rxn00604_c0), EC 1.1.1.49
   NADP + D-glucose-6-phosphate <-> H+ + NADPH + 6-phospho-D-glucono-1-5-lactone  (cytosol)
   Genes: sp_P54547_P54547
   KEGG R00835; MetaNetX MNXR99907

6. beta-D-Glucose-6-phosphate:NADP+ 1-oxoreductase (rxn01975_c0), EC 1.1.1.49
   NADP + beta-D-Glucose 6-phosphate <-> H+ + NADPH + 6-phospho-D-glucono-1-5-lactone  (cytosol)
   Genes: sp_P54547_P54547
   KEGG R02736; MetaNetX MNXR99903

7. D-glucose-6-phosphate:NADP+ 1-oxidoreductase (rxn15072_c0), EC 1.1.1.49
   NADP + 6-O-phosphonato-alpha-D-glucopyranose <-> H+ + NADPH + 6-phospho-D-glucono-1-5-lactone  (cytosol)
   Genes: sp_P54547_P54547

8. Isocitrate:NADP+ oxidoreductase (decarboxylating) (rxn01387_c0), EC 1.1.1.42
   NADP + Isocitrate <-> H+ + NADPH + Oxalosuccinate  (cytosol)
   Genes: sp_P39126_P39126
   KEGG R01899; MetaNetX MNXR105340

9. oxalosuccinate carboxy-lyase (2-oxoglutarate-forming) (rxn00199_c0), EC 1.1.1.42
   H+ + Oxalosuccinate -> CO2 + 2-Oxoglutarate  (cytosol)
   Genes: sp_P39126_P39126
   KEGG R00268; MetaNetX MNXR105305

10. Isocitrate:NADP+ oxidoreductase (rxn15278_c0), EC 1.1.1.42
   NADP + D-threo-Isocitric acid <-> H+ + NADPH + Oxalosuccinate  (cytosol)
   Genes: sp_P39126_P39126

11. Isocitrate:NADP+ oxidoreductase (rxn15279_c0), EC 1.1.1.42
   NADP + D-erythro-Isocitric acid <-> H+ + NADPH + Oxalosuccinate  (cytosol)
   Genes: sp_P39126_P39126

12. 6-Oxohexanoate:NADP oxidoreductase (rxn03455_c0), EC 1.2.1.63
   H2O + NADP + 6-Oxohexanoate <-> 2 H+ + NADPH + Adipate  (cytosol)
   Genes: sp_O06478_O06478 or sp_O34660_O34660 or sp_P39634_P39634 or sp_P42236_P42236 or sp_P42412_P42412 or sp_P71016_P71016 or sp_P94358_P94358 or sp_P94391_P94391 or sp_P94428_P94428
   KEGG R05099; MetaNetX MNXR109317

13. NAD kinase (GTP) (rxn10056_c0), EC 2.7.1.23
   NAD + GTP -> H+ + NADP + GDP  (cytosol)
   Genes: sp_O31612_O31612 or sp_O34934_O34934

14. NAD kinase (dATP) (rxn10057_c0), EC 2.7.1.23
   NAD + dATP -> H+ + NADP + dADP  (cytosol)
   Genes: sp_O31612_O31612 or sp_O34934_O34934

15. NAD kinase (dGTP) (rxn10058_c0), EC 2.7.1.23
   NAD + dGTP -> H+ + NADP + dGDP  (cytosol)
   Genes: sp_O31612_O31612 or sp_O34934_O34934

16. NAD kinase (dCTP) (rxn10059_c0), EC 2.7.1.23
   NAD + dCTP -> H+ + NADP + dCDP  (cytosol)
   Genes: sp_O31612_O31612 or sp_O34934_O34934

17. NAD kinase (dTTP) (rxn10060_c0), EC 2.7.1.23
   NAD + TTP -> H+ + NADP + dTDP  (cytosol)
   Genes: sp_O31612_O31612 or sp_O34934_O34934

18. Isocitrate:NADP+ oxidoreductase (decarboxylating) (rxn15022_c0), EC 1.1.1.42
   NADP + D-threo-Isocitric acid -> CO2 + 2-Oxoglutarate + NADPH  (cytosol)
   Genes: sp_P39126_P39126

19. Isocitrate:NADP+ oxidoreductase (decarboxylating) (rxn15023_c0), EC 1.1.1.42
   NADP + D-erythro-Isocitric acid -> CO2 + 2-Oxoglutarate + NADPH  (cytosol)
   Genes: sp_P39126_P39126